NAD metabolism in Bacillus cereus F837
Subsystem of AGORA2 Bacillus cereus F837, a genome-scale metabolic model of Bacillus cereus F837, version 2.01. It holds 18 reactions and 32 genes.

- L-aspartate + H2O + O2 -> Hydrogen peroxide + Ammonium + Oxaloacetate in the cytosol. L-aspartate oxidase (EC 1.4.3.16), encoded by WP_001138513.1 or BCF_RS21670. MetaNetX MNXR81763.
- L-aspartate + Fumarate -> H+ + Iminoaspartate + Succinate in the cytosol. L-aspartate oxidase (EC 1.4.3.16), no gene assigned.
- Dihydroxyacetone phosphate + Iminoaspartate -> 2 H2O + phosphate + quinolinate(2-) in the cytosol. quinolinate synthase (EC 4.1.99.-), encoded by BCF_RS21660. MetaNetX MNXR84092.
- 2 H+ + 5-Phospho-alpha-D-ribose 1-diphosphate + quinolinate(2-) -> CO2 + Nicotinate D-ribonucleotide + Diphosphate in the cytosol. Nicotinate-Nucleotide Diphosphorylase (Carboxylating) (EC 2.4.2.19), encoded by BCF_RS21665 or (WP_000866488.1 or BCF_RS07815). Rhea 12736; KEGG R03348; MetaNetX MNXR101980.
- ATP + H+ + Nicotinate D-ribonucleotide -> Deamino-NAD+ + Diphosphate in the cytosol. Nicotinate-Nucleotide Adenylyltransferase (EC 2.7.7.1, 2.7.7.18), encoded by BCF_RS21185 or (WP_000780150.1 or BCF_RS20855) or BCF_RS21185. Rhea 22863; KEGG R03005; MetaNetX MNXR101978.
- ATP + Deamino-NAD+ + Ammonium -> AMP + H+ + NAD+ + Diphosphate in the cytosol. NAD synthase (nh3) (EC 6.3.1.5, 6.3.5.1), encoded by BCF_RS09670. Rhea 21191; KEGG R00189; MetaNetX MNXR101897.
- 5,6-Dimethylbenzimidazole + Nicotinate D-ribonucleotide -> N1-(5-Phospho-alpha-D-ribosyl)-5,6-dimethylbenzimidazole + H+ + Nicotinate in the cytosol. Nicotinate-nucleotide dimethylbenzimidazole phosphoribosyltransferase (EC 2.4.2.21), no gene assigned. MetaNetX MNXR3837.
- H+ + Nicotinate + 5-Phospho-alpha-D-ribose 1-diphosphate -> Nicotinate D-ribonucleotide + Diphosphate in the cytosol. NAPRTase (EC 2.4.2.11), encoded by WP_000222897.1 or BCF_RS03045 or WP_000658369.1 or BCF_RS23125. MetaNetX MNXR101910.
- H2O + Nicotinate D-ribonucleotide -> Nicotinate D-ribonucleoside + phosphate in the cytosol. Nicotinate D-Ribonucleotide Phosphohydrolase (EC 3.1.3.-, 3.1.3.5), encoded by BCF_RS20020 or BCF_RS15110. Rhea 30938; KEGG R03346; MetaNetX MNXR102027.
- H+ + Nicotinate + alpha-D-Ribose 1-phosphate <-> Nicotinate D-ribonucleoside + phosphate in the cytosol. nucleotide phosphatase (EC 2.4.2.1), encoded by (BCF_RS24350 or BCF_RS07295 or BCF_RS19950) or (WP_001078446.1 or WP_000110707.1). MetaNetX MNXR3856.
- H2O + NMN <-> Ammonium + Nicotinate D-ribonucleotide in the cytosol. Nicotinamide-D-Ribonucleotide Amidohydrolase (EC 3.5.1.42), encoded by WP_000768721.1 or BCF_RS14635 or BCF_RS15985 or WP_000844649.1 or BCF_RS13215 or WP_000346226.1. MetaNetX MNXR83456.
- L-aspartate + O2 -> Hydrogen peroxide + H+ + Iminoaspartate in the cytosol. L-aspartate oxidase (EC 1.4.3.16), encoded by BCF_RS21670 or WP_001138513.1. MetaNetX MNXR81767.
- ATP + NAD+ -> ADP + H+ + NADP+ in the cytosol. NAD Kinase (EC 2.7.1.23), encoded by BCF_RS05980. Rhea 18632; KEGG R00104; MetaNetX MNXR101882.
- dTTP + NAD+ -> dTDP + H+ + NADP+ in the cytosol. NAD kinase (dTTP) (EC 2.7.1.23), encoded by BCF_RS05980. MetaNetX MNXR94325.
- ATP + H+ + NMN -> NAD+ + Diphosphate in the cytosol. nicotinamide-nucleotide adenylyltransferase (EC 2.7.7.1, 2.7.7.18), encoded by (WP_000780150.1 or BCF_RS20855) or BCF_RS21185. Rhea 21363; KEGG R00137; MetaNetX MNXR95841.
- ADP + H+ + NMN -> ATP + N-Ribosylnicotinamide in the cytosol. NMN phosphatase (EC 3.1.3.2), encoded by BCF_RS18495 or BCF_RS10025. MetaNetX MNXR4644.
- phosphate + N-Ribosylnicotinamide <-> H+ + Nicotinamide + alpha-D-Ribose 1-phosphate in the cytosol. Purine-Nucleoside Phosphorylase (EC 2.4.2.-, 2.4.2.1), encoded by (BCF_RS19950 or BCF_RS07295 or BCF_RS24350) or BCF_RS19950 or (WP_001078446.1 or WP_000110707.1). KEGG R02294; MetaNetX MNXR103048.
- H2O + Nicotinamide -> Nicotinate + Ammonium in the cytosol. nicotinamidase (EC 3.5.1.19), encoded by BCF_RS00110 or BCF_RS11150. MetaNetX MNXR83458.

Genes: WP_001138513.1, BCF_RS21670, BCF_RS05980, BCF_RS09670, WP_000222897.1, BCF_RS03045, WP_000658369.1, BCF_RS23125, WP_000780150.1, BCF_RS20855, BCF_RS21185, BCF_RS18495, BCF_RS10025, BCF_RS00110, BCF_RS11150, BCF_RS21665, WP_000866488.1, BCF_RS07815, BCF_RS24350, BCF_RS07295, BCF_RS19950, WP_001078446.1, WP_000110707.1, BCF_RS20020, BCF_RS15110, BCF_RS21660, WP_000768721.1, BCF_RS14635, BCF_RS15985, WP_000844649.1, BCF_RS13215, WP_000346226.1